One subsystem of iCTH665 (maranasgroup/iCTH669), a genome-scale metabolic model of an organism or community that the file does not name: 5 reactions and 7 genes.
The model file names no subsystems; reactions are grouped by the subsystem or pathway that their identifiers have in BiGG, VMH, KEGG or MetaCyc, so a group may be only a fragment of its pathway.

reaction | equation | compartment | EC | gene rule | PMID
Isocitrate dehydrogenase (NADP) | Isocitrate_c + NADP_c => 2 Oxoglutarate c + CO2_c + NADPH_c | cytosol | 1.1.1.42 | GenBank_isocitrate_dehydrogenase,_NADP__dependent_Clo1313_1944 | -
Citrate synthase | Acetyl CoA c + H2O_c + Oxaloacetate_c => Citrate_c + CoA_c + H plus c | cytosol | 2.3.3.1, 2.3.3.3 | GenBank_Citrate_synthase_Clo1313_0578 or GenBank_pyruvate_carboxyltransferase_Clo1313_0708 | -
Aconitate hydratase | Citrate_c <=> Isocitrate_c | cytosol | 4.2.1.3 | GenBank_aconitate_hydratase_Clo1313_0709 | -
Malate dehydrogenase | H plus c + NADH_c + Oxaloacetate_c => L Malate c + NAD_c | cytosol | 1.1.1.37 | GenBank_malic_protein_NAD__binding_protein_Clo1313_1879 | -
Fumarase | L Malate c <=> Fumarate_c + H2O_c | cytosol | 4.2.1.2 | GenBank_hydro__lyase,_Fe__S_type,_tartrate/fumarate_subfamily,_alpha_subunit_Clo1313_0640 or GenBank_hydro__lyase,_Fe__S_type,_tartrate/fumarate_subfamily,_beta_subunit_Clo1313_0641 | -

Subsystem: Citric Acid Cycle